Lactobacillus aviarius strain UMNLAv3 (Tjmoutinho/Lactobacillus): Cysteine and methionine metabolism
Organism: Ligilactobacillus aviarius
4 reactions and 3 genes.
The model file names no subsystems; reactions are grouped by the subsystem or pathway that their identifiers have in BiGG, VMH, KEGG or MetaCyc, so a group may be only a fragment of its pathway.

- H2O + 5-Methylthioadenosine ⇌ Adenine + 5-Methylthio-D-ribose in the cytosol. Methylthioadenosine methylthioribohydrolase (EC 3.2.2.16, 3.2.2.9), encoded by 1606__SBML_DOT6SBML_DOT__peg_._1130 and 1606__SBML_DOT6SBML_DOT__peg_._1130.
- H2O + S-Adenosyl-homocysteine ⇌ Adenine + S-Ribosylhomocysteine in the cytosol. S-Adenosyl-L-homocysteine homocysteinylribohydrolase (EC 3.2.2.9), encoded by 1606__SBML_DOT6SBML_DOT__peg_._1130 and 1606__SBML_DOT6SBML_DOT__peg_._1130.
- H2O + ATP + L-Methionine → Phosphate + PPi + S-Adenosyl-L-methionine + H+ in the cytosol. ATP:L-methionine S-adenosyltransferase (EC 2.5.1.6), encoded by 1606__SBML_DOT6SBML_DOT__peg_._186.
- NAD + 3-Mercaptolactate ⇌ NADH + H+ + Mercaptopyruvate in the cytosol. 3-Mercaptolactate:NAD+ oxidoreductase (EC 1.1.1.27), encoded by 1606__SBML_DOT6SBML_DOT__peg_._1294.

Genes: 1606__SBML_DOT6SBML_DOT__peg_._1130, 1606__SBML_DOT6SBML_DOT__peg_._186, 1606__SBML_DOT6SBML_DOT__peg_._1294